Thiamine metabolism, in Arabidopsis thaliana
Subsystem of ArabidopsisCoreModel (emilpaulitz/PCM), a genome-scale metabolic model of Arabidopsis thaliana. It holds 3 reactions.

1. ATP:thiamin-phosphate phosphotransferase (R00617), EC 2.7.4.16
   ATP + Thiamin monophosphate => ADP + ThPP, Thiamine pyrophosphate  (chloroplast)
   Note: Evidence and GPR from Uniprot or BRENDA

2. thiamin hydrolase (R02133), EC 3.5.99.2
   H2O + Thiamine => H+ + 4-Amino-5-hydroxymethyl-2-methylpyrimidine + 5-(2-Hydroxyethyl)-4-methylthiazole  (chloroplast)
   Note: Evidence and GPR from Uniprot or BRENDA

3. ATP:4-methyl-5-(2-hydroxyethyl)thiazole 2-phosphotransferase (R04448), EC 2.7.1.50
   ATP + 5-(2-Hydroxyethyl)-4-methylthiazole => H+ + ADP + 4-Methyl-5-(2-phosphooxyethyl)thiazole  (chloroplast)
   Note: Evidence and GPR from Uniprot or BRENDA